limonene degradation IV (anaerobic) in an organism or community that the file does not name
Subsystem of SRR22360822_bin.23 (ParkinsonLab/Chicken_microbiome), a genome-scale metabolic model of an organism or community that the file does not name. It holds 25 reactions and 1 gene.

1. 2,5-dioxopentanoate:NADP+ 5-oxidoreductase, EC 1.2.1.3, 1.1.1.70
   H2O + NADP + 2,5-Dioxopentanoate <=> 2 H+ + NADPH + 2-Oxoglutarate  (cytosol)
   Genes: k141_61349_5910_4648

2. Acetaldehyde:NAD+ oxidoreductase, EC 1.2.1.3, 1.1.1.70
   H2O + NAD + Acetaldehyde => 2 H+ + Acetate + NADH  (cytosol)
   Genes: k141_61349_5910_4648

3. 3-aminopropanal:NAD+ oxidoreductase, EC 1.2.1.3, 1.1.1.70
   2 H+ + NADH + beta-Alanine <=> H2O + NAD + 3-Aminopropanal  (cytosol)
   Genes: k141_61349_5910_4648

4. D-Glyceraldehyde:NAD+ oxidoreductase, EC 1.2.1.3, 1.1.1.70
   H2O + NAD + D-Glyceraldehyde => 2 H+ + NADH + Glycerate  (cytosol)
   Genes: k141_61349_5910_4648

5. 4-Aminobutyraldehyde:NAD+ oxidoreductase, EC 1.2.1.3, 1.1.1.70
   H2O + NADP + 4-Aminobutanal => 2 H+ + NADPH + GABA  (cytosol)
   Genes: k141_61349_5910_4648

6. 4-aminobutanal:NAD+ 1-oxidoreductase, EC 1.2.1.3, 1.1.1.70
   H2O + NAD + 4-Aminobutanal => 2 H+ + NADH + GABA  (cytosol)
   Genes: k141_61349_5910_4648

7. Indole-3-acetaldehyde:NAD+ oxidoreductase, EC 1.2.1.3, 1.1.1.70
   H2O + NAD + Indoleacetaldehyde <=> 2 H+ + NADH + Indoleacetate  (cytosol)
   Genes: k141_61349_5910_4648

8. 2-Propyn-1-al:NAD+ oxidoreductase, EC 1.2.1.3, 1.1.1.70
   H2O + NAD + 2-Propyn-1-al <=> 2 H+ + NADH + Propynoate  (cytosol)
   Genes: k141_61349_5910_4648

9. D-Glucuronolactone:NAD+ oxidoreductase, EC 1.2.1.3, 1.1.1.70
   2 H2O + NAD + Glucurone => 3 H+ + NADH + D-Glucarate  (cytosol)
   Genes: k141_61349_5910_4648

10. 4-Trimethylammoniobutanal:NAD+ 1-oxidoreductase, EC 1.2.1.3, 1.1.1.70
   H2O + NAD + 4-Trimethylammoniobutanal <=> 2 H+ + NADH + gamma-butyrobetaine  (cytosol)
   Genes: k141_61349_5910_4648

11. 3,4-Dihydroxyphenylacetaldehyde:NAD+ oxidoreductase, EC 1.2.1.3, 1.1.1.70
   H2O + NAD + Protocatechuatealdehyde <=> 2 H+ + NADH + Homoprotocatechuate  (cytosol)
   Genes: k141_61349_5910_4648

12. (S)-Methylmalonate semialdehyde:NAD+ oxidoreductase, EC 1.2.1.3, 1.1.1.70
   H2O + NAD + 3-Oxo-2-methylpropanoate <=> 2 H+ + NADH + Methylmalonate  (cytosol)
   Genes: k141_61349_5910_4648

13. Imidazole acetaldehyde:NAD+ oxidoreductase, EC 1.2.1.3, 1.1.1.70
   H2O + NAD + Imidazole acetaldehyde <=> 2 H+ + NADH + 4-Imidazoleacetate  (cytosol)
   Genes: k141_61349_5910_4648

14. 3alpha,7alpha-Dihydroxy-5beta-cholestan-26-al:NAD+ oxidoreductase, EC 1.2.1.3, 1.1.1.70
   H2O + NAD + 3alpha,7alpha-Dihydroxy-5beta-cholestan-26-al <=> 2 H+ + NADH + 3alpha,7alpha-Dihydroxy-5beta-cholestanate  (cytosol)
   Genes: k141_61349_5910_4648

15. 3,4-Dihydroxymandelaldehyde:NAD+ oxidoreductase, EC 1.2.1.3, 1.1.1.70
   H2O + NAD + 3,4-Dihydroxymandelaldehyde <=> 2 H+ + NADH + Dihydroxymandelic acid  (cytosol)
   Genes: k141_61349_5910_4648

16. 3-Methoxy-4-hydroxyphenylglycolaldehyde:NAD+ oxidoreductase, EC 1.2.1.3, 1.1.1.70
   H2O + NAD + 3-Methoxy-4-hydroxyphenylglycolaldehyde <=> 2 H+ + NADH + Vanillylmandelic acid  (cytosol)
   Genes: k141_61349_5910_4648

17. 5-Hydroxyindoleacetaldehyde:NAD+ oxidoreductase, EC 1.2.1.3, 1.1.1.70
   H2O + NAD + 5-Hydroxyindoleacetaldehyde <=> 2 H+ + NADH + 5-Hydroxyindoleacetate  (cytosol)
   Genes: k141_61349_5910_4648

18. N4-Acetylaminobutanal:NAD+ oxidoreductase, EC 1.2.1.3, 1.1.1.70
   H2O + NAD + N4-Acetylaminobutanal <=> 2 H+ + NADH + 4-Acetamidobutanoate  (cytosol)
   Genes: k141_61349_5910_4648

19. Chloroacetaldehyde:NAD+ oxidoreductase, EC 1.2.1.3, 1.1.1.70
   H2O + NAD + 2-Chloroethanal <=> 2 H+ + NADH + Chloroacetic acid  (cytosol)
   Genes: k141_61349_5910_4648

20. Aldehyde:NAD+ oxidoreductase, EC 1.2.1.3, 1.1.1.70
   H2O + NAD + Perillaldehyde <=> 2 H+ + NADH + Perillic acid  (cytosol)
   Genes: k141_61349_5910_4648

21. 1-octanal dehydrogenase (NAD+), EC 1.2.1.3, 1.1.1.70
   H2O + NAD + octanal <=> 2 H+ + NADH + octanoate  (cytosol)
   Genes: k141_61349_5910_4648

22. fatty aldehyde dehydrogenase, EC 1.2.1.3, 1.1.1.70
   H2O + NAD + 1-Octanal <=> 2 H+ + NADH + octanoate  (cytosol)
   Genes: k141_61349_5910_4648

23. aldehyde dehydrogenase, putative / antiquitin, putative, EC 1.2.1.3, 1.1.1.70
   H2O + NADP + Acetaldehyde => 2 H+ + Acetate + NADPH  (cytosol)
   Genes: k141_61349_5910_4648

24. 3-Butyn-1-al:NAD+ oxidoreductase, EC 1.2.1.3, 1.1.1.70
   H2O + NAD + 3-Butyn-1-al <=> 2 H+ + NADH + 3-Butynoate  (cytosol)
   Genes: k141_61349_5910_4648

25. ALDEHYDE DEHYDROGENASE, EC 1.2.1.3, 1.1.1.70
   H2O + NAD + 2-Oxopropanal => 2 H+ + Pyruvate + NADH  (cytosol)
   Genes: k141_61349_5910_4648